filtered-Reactions.tbl (DriesClose/Validation-PaRMMoSaHN): pyrimidine deoxyribonucleotide phosphorylation
Organism: an organism or community that the file does not name
12 reactions and 1 gene.

1. ATP:2'-deoxy-5-hydroxymethylcytidine-5'-diphosphate phosphotransferase (rxn00107_c0), EC 2.7.4.6
   ATP + 2'-Deoxy-5-hydroxymethylcytidine-5'-diphosphate <-> ADP + 2'-Deoxy-5-hydroxymethylcytidine-5'-triphosphate  (cytosol)
   Genes: OCPOBL_24870
   KEGG R00139; MetaNetX MNXR106405

2. ATP:UDP phosphotransferase (rxn00117_c0), EC 2.7.4.6
   ATP + UDP <-> ADP + UTP  (cytosol)
   Genes: OCPOBL_24870
   KEGG R00156; MetaNetX MNXR101935

3. ATP:GDP phosphotransferase (rxn00237_c0), EC 2.7.4.6
   ATP + GDP <-> ADP + GTP  (cytosol)
   Genes: OCPOBL_24870
   KEGG R00330; MetaNetX MNXR96119

4. ATP:nucleoside-diphosphate phosphotransferase (rxn00238_c0), EC 2.7.4.6
   ATP + NDP <-> ADP + NTP  (cytosol)
   Genes: OCPOBL_24870
   KEGG R00331; MetaNetX MNXR106478

5. ATP:CDP phosphotransferase (rxn00409_c0), EC 2.7.4.6
   ATP + CDP <-> ADP + CTP  (cytosol)
   Genes: OCPOBL_24870
   KEGG R00570; MetaNetX MNXR101936

6. ATP:IDP phosphotransferase (rxn00515_c0), EC 2.7.4.6
   ATP + IDP <-> ADP + ITP  (cytosol)
   Genes: OCPOBL_24870
   KEGG R00722; MetaNetX MNXR101941

7. ATP:dADP phosphotransferase (rxn00839_c0), EC 2.7.4.6
   ATP + dADP <-> ADP + dATP  (cytosol)
   Genes: OCPOBL_24870
   KEGG R01137; MetaNetX MNXR101940

8. ATP:dGDP phosphotransferase (rxn01353_c0), EC 2.7.4.6
   ATP + dGDP <-> ADP + dGTP  (cytosol)
   Genes: OCPOBL_24870
   KEGG R01857; MetaNetX MNXR96118

9. ATP:dTDP phosphotransferase (rxn01512_c0), EC 2.7.4.6
   ATP + dTDP <-> ADP + TTP  (cytosol)
   Genes: OCPOBL_24870
   KEGG R02093; MetaNetX MNXR101937

10. ATP:dCDP phosphotransferase (rxn01673_c0), EC 2.7.4.6
   ATP + dCDP <-> ADP + dCTP  (cytosol)
   Genes: OCPOBL_24870
   KEGG R02326; MetaNetX MNXR101939

11. ATP:dUDP phosphotransferase (rxn01678_c0), EC 2.7.4.6
   ATP + dUDP <-> ADP + dUTP  (cytosol)
   Genes: OCPOBL_24870
   KEGG R02331; MetaNetX MNXR101938

12. ATP:dIDP phosphotransferase (rxn02517_c0), EC 2.7.4.6
   ATP + dIDP <-> ADP + dITP  (cytosol)
   Genes: OCPOBL_24870
   KEGG R03530; MetaNetX MNXR101934